GintestinalisAssemblageBGS_B (maureencarey/paradigm): Fatty acid synthesis
Organism: an organism or community that the file does not name
17 reactions and 1 gene.
The model file names no subsystems; reactions are grouped by the subsystem or pathway that their identifiers have in BiGG, VMH, KEGG or MetaCyc, so a group may be only a fragment of its pathway.

1. Fatty acid biosynthesis (n-C10:0)
   Acetoacetyl-ACP + 11 H+ + 3 Malonyl-[acyl-carrier protein] + 8 NADPH -> 3 Acyl carrier protein + 3 CO2 + Decanoyl-ACP (n-C10:0ACP) + 4 H2O + 8 NADP+  (cytosol)
   Genes: GSB_153359-t26_1-p1

2. Fatty acid biosynthesis (n-C12:0)
   Decanoyl-ACP (n-C10:0ACP) + 3 H+ + Malonyl-[acyl-carrier protein] + 2 NADPH -> Acyl carrier protein + CO2 + Dodecanoyl-ACP (n-C12:0ACP) + H2O + 2 NADP+  (cytosol)
   Genes: GSB_153359-t26_1-p1

3. Fatty acid biosynthesis (n-C14:1)
   Dodecanoyl-ACP (n-C12:0ACP) + 2 H+ + Malonyl-[acyl-carrier protein] + NADPH -> Acyl carrier protein + CO2 + H2O + NADP+ + Cis-tetradec-7-enoyl-[acyl-carrier protein] (n-C14:1)  (cytosol)
   Genes: GSB_153359-t26_1-p1

4. Fatty acid biosynthesis (n-C14:0)
   Dodecanoyl-ACP (n-C12:0ACP) + 3 H+ + Malonyl-[acyl-carrier protein] + 2 NADPH -> Acyl carrier protein + CO2 + H2O + Myristoyl-ACP (n-C14:0ACP) + 2 NADP+  (cytosol)
   Genes: GSB_153359-t26_1-p1

5. Fatty acid biosynthesis (n-C16:0)
   3 H+ + Malonyl-[acyl-carrier protein] + Myristoyl-ACP (n-C14:0ACP) + 2 NADPH -> Acyl carrier protein + CO2 + H2O + 2 NADP+ + Palmitoyl-ACP (n-C16:0ACP)  (cytosol)
   Genes: GSB_153359-t26_1-p1

6. 3-hydroxy-octadecanoyl-ACP synthesis
   2 H+ + Malonyl-[acyl-carrier protein] + NADPH + Palmitoyl-ACP (n-C16:0ACP) -> (R)-3-Hydroxyoctadecanoyl-[acyl-carrier protein] + Acyl carrier protein + CO2 + NADP+  (cytosol)
   Genes: GSB_153359-t26_1-p1

7. Fatty acid biosynthesis (n-C18:1)
   2 H+ + Malonyl-[acyl-carrier protein] + NADPH + Palmitoyl-ACP (n-C16:0ACP) -> Acyl carrier protein + CO2 + H2O + NADP+ + Cis-octadec-11-enoyl-[acyl-carrier protein] (n-C18:1)  (cytosol)
   Genes: GSB_153359-t26_1-p1

8. Fatty acid biosynthesis (n-C18:0)
   3 H+ + Malonyl-[acyl-carrier protein] + 2 NADPH + Palmitoyl-ACP (n-C16:0ACP) -> Acyl carrier protein + CO2 + H2O + 2 NADP+ + Octadecanoyl-ACP (n-C18:0ACP)  (cytosol)
   Genes: GSB_153359-t26_1-p1

9. Fatty acid biosynthesis (n-C20:0)
   3 H+ + Malonyl-[acyl-carrier protein] + 2 NADPH + Octadecanoyl-ACP (n-C18:0ACP) -> Acyl carrier protein + Eicosanoyl-ACP (n-C20:0) + CO2 + H2O + 2 NADP+  (cytosol)
   Genes: GSB_153359-t26_1-p1

10. Fatty acid biosynthesis (n-C22:0)
   Eicosanoyl-ACP (n-C20:0) + 3 H+ + Malonyl-[acyl-carrier protein] + 2 NADPH -> Acyl carrier protein + Docosanoyl-ACP (n-C22:0) + CO2 + H2O + 2 NADP+  (cytosol)
   Genes: GSB_153359-t26_1-p1

11. Fatty acid biosynthesis (n-C24:0)
   Docosanoyl-ACP (n-C22:0) + 3 H+ + Malonyl-[acyl-carrier protein] + 2 NADPH -> Acyl carrier protein + CO2 + H2O + Tetracosanoyl-ACP (n-C24:0) + 2 NADP+  (cytosol)
   Genes: GSB_153359-t26_1-p1

12. Fatty acid biosynthesis (n-C22:1)
   Eicosanoyl-ACP (n-C20:0) + 2 H+ + Malonyl-[acyl-carrier protein] + NADPH -> Acyl carrier protein + Dosa-11-enoyl-ACP (n-C20:1) + CO2 + H2O + NADP+  (cytosol)
   Genes: GSB_153359-t26_1-p1

13. Fatty acid biosynthesis (n-C20:1)
   2 H+ + Malonyl-[acyl-carrier protein] + NADPH + Octadecanoyl-ACP (n-C18:0ACP) -> Acyl carrier protein + Cis-eicosa-11-enoyl-[acyl-carrier protein] (n-C20:1) + CO2 + H2O + NADP+  (cytosol)
   Genes: GSB_153359-t26_1-p1

14. Fatty acid biosynthesis (n-C18:2)
   H+ + Malonyl-[acyl-carrier protein] + Palmitoyl-ACP (n-C16:0ACP) -> Acyl carrier protein + CO2 + H2O + Octadecynoyl ACP n C182ACP  (cytosol)
   Genes: GSB_153359-t26_1-p1

15. Fatty acid biosynthesis (n-C16:1)
   2 H+ + Malonyl-[acyl-carrier protein] + Myristoyl-ACP (n-C14:0ACP) + NADPH -> Acyl carrier protein + CO2 + H2O + Cis-hexadec-9-enoyl-[acyl-carrier protein] (n-C16:1) + NADP+  (cytosol)
   Genes: GSB_153359-t26_1-p1

16. 3-hydroxy-palmetoyl-ACP synthesis
   2 H+ + Malonyl-[acyl-carrier protein] + Myristoyl-ACP (n-C14:0ACP) + NADPH -> R-3-hydroxypalmitoyl-[acyl-carrier protein] + Acyl carrier protein + CO2 + NADP+  (cytosol)
   Genes: GSB_153359-t26_1-p1

17. Butyrate Coenzyme A Ligase
   ATP + CoA + Decanoate (n-C10:0) -> AMP + Decanoyl-CoA (n-C10:0CoA) + Diphosphate  (cytosol)